ROS detoxification in Homo sapiens
Subsystem of blankName (saracardoso/Metabolic_Models), a genome-scale metabolic model of Homo sapiens. It holds 10 reactions and 4 genes.

reaction | equation | compartment | EC | gene rule | PMID
MAR03960 | 2 H+ + 2 O2- → H2O2 + O2 | cytosol | 1.15.1.1 | SOD3 or SOD2 or SOD1 | 17603022, 6240978, 7876265 Closed in the default model.
MAR03980 | 2 H2O2 → 2 H2O + O2 | cytosol | 1.11.1.6 | CAT | 12054464, 1657986
MAR03982 | 2 H2O2 → 2 H2O + O2 | mitochondria | 1.11.1.6 | CAT | 12054464, 1657986
MAR04767 | bilirubin + bilirubin-bisglucuronoside → 2 bilirubin-monoglucuronoside | endoplasmic reticulum | 2.4.1.95 | - | -
MAR06608 | hydroxide → hydroxyl radical | cytosol | - | - | - Closed in the default model.
MAR08409 | 2 H+ + 2 O2- → H2O2 + O2 | extracellular | 1.15.1.1 | SOD3 | - Closed in the default model.
MAR08410 | 2 H+ + 2 O2- → H2O2 + O2 | mitochondria | 1.15.1.1 | SOD2 | -
MAR08413 | 2 H+ + 2 O2- → H2O2 + O2 | nucleus | 1.15.1.1 | SOD1 | -
MAR08415 | 2 H+ + 2 O2- → H2O2 + O2 | peroxisome | 1.15.1.1 | SOD1 | -
MAR12125: Catalase | 2 H2O2 → 2 H2O + O2 | endoplasmic reticulum | - | - | - Closed in the default model.